Achromobacter xylosoxidans GCF_001707485.1 (cristalzucsd/Achromobacter_xylosoxidans), a genome-scale metabolic model of Achromobacter xylosoxidans: subsystems with one or two reactions
The model file names no subsystems; reactions are grouped by the subsystem or pathway that their identifiers have in BiGG, VMH, KEGG or MetaCyc, so a group may be only a fragment of its pathway.

Butanoate metabolism
1. HCO3 equilibration reaction, EC 4.2.1.1
   H2O + CO2 <-> H+ + Bicarbonate  (cytoplasm)
   Genes: G_WP_059270294__46__1 or G_WP_049076615__46__1

Nucleotides and nucleic acids
1. Uricase, EC 1.7.3.3
   O2 + 2 H2O + Urate -> Hydrogen peroxide + CO2 + Allantoin  (cytoplasm)
   Genes: G_WP_059269568__46__1

ROS Detoxification
1. Superoxide dismutase, EC 1.15.1.1
   2 H+ + 2 Superoxide anion -> O2 + Hydrogen peroxide  (cytoplasm)
   Genes: G_WP_059271010__46__1 or G_WP_059271010__46__1 or G_WP_049073101__46__1 or G_WP_068949987__46__1
2. Catalase, EC 1.11.1.21, 1.11.1.6
   2 Hydrogen peroxide -> O2 + 2 H2O  (cytoplasm)
   Genes: G_WP_068952731__46__1 or G_WP_068953169__46__1 or G_WP_068953169__46__1 or G_WP_059268722__46__1 or G_WP_059268722__46__1

Other Amino Acid Metabolism
1. Choline dehydrogenase, EC 1.1.1.1
   NAD+ + Choline -> H+ + Betaine aldehyde + NADH  (cytoplasm)
   Genes: G_WP_059269892__46__1 or G_WP_049073561__46__1 or G_WP_049075429__46__1 or G_WP_068950229__46__1

Alternate Carbon
1. Trans-aconitate methyltransferase, EC 2.1.1.144
   S-Adenosyl-L-methionine + Trans-Aconitate -> S-Adenosyl-L-homocysteine + E-3-carboxy-2-pentenedioate 6-methyl ester  (cytoplasm)
   Genes: G_WP_059272479__46__1
2. Aconitate isomerase (spontaneous), EC 5.3.3.7
   Trans-Aconitate <-> Cis-Aconitate  (cytoplasm)
   Genes: none (spontaneous)

Biomass and maintenance functions
1. ATP maintenance requirement, EC 3.6.1.5, 3.6.3.34, 3.6.3.20, 3.6.3.53, 3.6.3.8, 3.6.3.32, 3.6.4.12, 3.6.3.48, 3.6.3.40, 3.6.3.9, 3.6.3.23, 3.6.3.22, 3.6.3.54, 3.6.3.1, 3.6.1.8, 3.6.3.29, 3.6.3.17, 3.6.3.50, 3.6.3.39, 3.6.3.19, 3.6.3.4, 3.6.3.35, 3.6.3.16, 3.6.4.4, 3.6.3.37, 3.6.4.8, 3.6.3.31, 3.6.3.6, 3.6.4.5, 3.6.3.52, 3.6.3.2, 3.6.3.14, 3.6.3.51, 3.6.3.25, 3.6.3.38, 3.6.3.33, 3.6.3.43, 3.6.4.10, 3.6.4.13, 3.6.3.3, 3.6.3.10, 3.6.3.24, 3.6.3.44, 3.6.3.15, 3.6.3.5, 3.6.1.3, 3.6.1.15, 3.6.4.2, 3.6.4.3, 3.6.3.42, 3.6.3.11, 3.6.3.28, 3.6.3.30, 3.6.4.1, 3.6.4.11, 3.6.3.47, 3.6.4.6, 3.6.3.36, 3.6.3.21, 3.6.3.12, 3.6.3.18, 3.6.3.26, 3.6.3.27, 3.6.3.7, 3.6.4.9, 3.6.4.7, 3.6.3.46, 3.6.3.41, 3.6.3.49
   ATP + H2O -> H+ + ADP + Phosphate  (cytoplasm)
2. Nucleoside-triphosphatase (ATP), EC 3.6.1.5, 3.6.3.34, 3.6.3.20, 3.6.3.53, 3.6.3.8, 3.6.3.32, 3.6.4.12, 3.6.3.48, 3.6.3.40, 3.6.3.9, 3.6.3.23, 3.6.3.22, 3.6.3.54, 3.6.3.1, 3.6.1.8, 3.6.3.29, 3.6.3.17, 3.6.3.50, 3.6.3.39, 3.6.3.19, 3.6.3.4, 3.6.3.35, 3.6.3.16, 3.6.4.4, 3.6.3.37, 3.6.4.8, 3.6.3.31, 3.6.3.6, 3.6.4.5, 3.6.3.52, 3.6.3.2, 3.6.3.14, 3.6.3.51, 3.6.3.25, 3.6.3.38, 3.6.3.33, 3.6.3.43, 3.6.4.10, 3.6.4.13, 3.6.3.3, 3.6.3.10, 3.6.3.24, 3.6.3.44, 3.6.3.15, 3.6.3.5, 3.6.1.3, 3.6.1.15, 3.6.4.2, 3.6.4.3, 3.6.3.42, 3.6.3.11, 3.6.3.28, 3.6.3.30, 3.6.4.1, 3.6.4.11, 3.6.3.47, 3.6.4.6, 3.6.3.36, 3.6.3.21, 3.6.3.12, 3.6.3.18, 3.6.3.26, 3.6.3.27, 3.6.3.7, 3.6.4.9, 3.6.4.7, 3.6.3.46, 3.6.3.41, 3.6.3.49
   ATP + H2O -> H+ + ADP + Phosphate  (cytoplasm)
   Genes: G_WP_049072380__46__1 or G_WP_049071730__46__1

Cofactor and Prosthetic Group Metabolism
1. Hydrogen peroxide reductase (thioredoxin), EC 1.11.1.15, 1.11.1.16
   Hydrogen peroxide + Reduced thioredoxin -> Oxidized thioredoxin + 2 H2O  (cytoplasm)
   Genes: (G_WP_049072072__46__1 and I6I48_RS11345) or I6I48_RS13830 or G_WP_049074158__46__1 or G_WP_049073470__46__1 or G_WP_049073122__46__1 or G_WP_059270767__46__1

Iron uptake and metabolism
1. Flavodoxin reductase (NADPH)
   2 Flavodoxin semi oxidized + NADPH -> 2 Flavodoxin reduced + H+ + NADP+  (cytoplasm)
   Genes: G_WP_049072126__46__1

Benzoate degradation
1. 3-oxoadipyl-CoA thiolase, EC 2.3.1.16, 2.3.1.174
   3-Oxoadipyl-CoA + CoA -> Acetyl-CoA + Succinyl-CoA  (cytoplasm)
   Genes: G_WP_054495587__46__1 or G_WP_049074617__46__1 or G_WP_059271029__46__1 or G_WP_054415811__46__1 or G_WP_068952439__46__1 or G_WP_068952443__46__1 or G_WP_059271879__46__1 or G_WP_059271886__46__1 or G_WP_049072717__46__1 or G_WP_049073104__46__1

Terpenoid backbone biosynthesis
1. Hydroxymethylglutaryl-CoA lyase, EC 4.1.3.4
   Hydroxymethylglutaryl CoA -> Acetyl-CoA + Acetoacetate  (cytoplasm)
   Genes: G_WP_049076821__46__1

Sulfite metabolism
1. Cyanide sulfurtransferase, EC 2.8.1.1
   Hydrogen cyanide + Thiosulfate -> Thiocyanate + H+ + Sulfite  (cytoplasm)
   Genes: G_WP_068950441__46__1 or G_WP_253184309__46__1

Glutathione metabolism
1. Glutathione peridoxase, EC 1.11.1.9
   2 Reduced glutathione + Hydrogen peroxide -> 2 H2O + Oxidized glutathione  (cytoplasm)
   Genes: G_WP_049074158__46__1

Selenoamino acid metabolism
1. Selenophosphate synthase, EC 2.7.9.3
   ATP + H2O + Selenide -> Phosphate + AMP + Selenophosphate  (cytoplasm)
   Genes: G_WP_049070791__46__1

Riboflavin metabolism
1. Acid phosphatase (FMN), EC 3.1.3.102, 3.1.3.2
   H2O + FMN -> Phosphate + Riboflavin  (cytoplasm)
   Genes: G_WP_081330496__46__1

Alternate Carbon and Nitrogen source, Amines and Polyamines Metabolism
1. Betaine-aldehyde dehydrogenase, EC 1.2.1.8
   NADP+ + H2O + Betaine aldehyde -> 2 H+ + Glycine betaine + NADPH  (cytoplasm)
   Genes: G_WP_068949863__46__1

Glycine, serine and threonine metabolism
1. Betaine-aldehyde dehydrogenase, EC 1.2.1.8
   NAD+ + H2O + Betaine aldehyde -> 2 H+ + Glycine betaine + NADH  (cytoplasm)
   Genes: G_WP_068949863__46__1